Cardiolipin Biosynthesis CL(i-15:0/i-17:0/a-21:0/i-22:0) (PW478010)

Organism: Homo sapiens
Category: Metabolic

Summary:
Cardiolipin (CL) is an important component of the inner mitochondrial membrane where it constitutes about 20% of the total lipid composition. It is essential for the optimal function of numerous enzymes that are involved in mitochondrial energy metabolism (Wikipedia). Cardiolipin biosynthesis occurs mainly in the mitochondria, but there also exists an alternative synthesis route for CDP-diacylglycerol that takes place in the endoplasmic reticulum. This second route may supplement this pathway. All membrane-localized enzymes are coloured dark green in the image. First, dihydroxyacetone phosphate (or glycerone phosphate) from glycolysis is used by the cytosolic enzyme glycerol-3-phosphate dehydrogenase [NAD(+)] to synthesize sn-glycerol 3-phosphate. Second, the mitochondrial outer membrane enzyme glycerol-3-phosphate acyltransferase esterifies an acyl-group to the sn-1 position of sn-glycerol 3-phosphate to form 1-acyl-sn-glycerol 3-phosphate (lysophosphatidic acid or LPA). Third, the enzyme 1-acyl-sn-glycerol-3-phosphate acyltransferase converts LPA into phosphatidic acid (PA or 1,2-diacyl-sn-glycerol 3-phosphate) by esterifying an acyl-group to the sn-2 position of the glycerol backbone. PA is then transferred to the inner mitochondrial membrane to continue cardiolipin synthesis. Fourth, magnesium-dependent phosphatidate cytidylyltransferase catalyzes the conversion of PA into CDP-diacylglycerol. Fifth, CDP-diacylglycerol--glycerol-3-phosphate 3-phosphatidyltransferase synthesizes phosphatidylglycerophosphate (PGP). Sixth, phosphatidylglycerophosphatase and protein-tyrosine phosphatase dephosphorylates PGP to form phosphatidylglycerol (PG). Last, cardiolipin synthase catalyzes the synthesis of cardiolipin by transferring a phosphatidyl group from a second CDP-diacylglycerol to PG. It requires a divalent metal cation cofactor.

Reactions among these elements:
1. Dihydroxyacetone phosphate + NADH => Glycerol 3-phosphate + NAD; catalyst: Glycerol-3-phosphate dehydrogenase [NAD(+)], cytoplasmic (GPD1)
2. Isopentadecanoyl-CoA + Glycerol 3-phosphate => Coenzyme A + LysoPA(i-15:0/0:0); catalyst: Glycerol-3-phosphate acyltransferase

Proteins:
Glycerol-3-phosphate dehydrogenase [NAD(+)], cytoplasmic (GPD1, P21695); 1-Acyl-sn-glycerol-3-phosphate acyltransferase epsilon (AGPAT5, Q9NUQ2); Phosphatidate cytidylyltransferase 2 (CDS2, O95674); CDP-diacylglycerol--glycerol-3-phosphate 3-phosphatidyltransferase, mitochondrial (PGS1, Q32NB8); Phosphatidylglycerophosphatase and protein-tyrosine phosphatase 1 (PTPMT1, Q8WUK0); Cardiolipin synthase (CRLS1, Q9UJA2); Glycerol-3-phosphate acyltransferase

Genes in the diagram:
GPAM

Metabolites:
CDP-DG(a-21:0/i-22:0); CDP-DG(i-15:0/i-17:0); Coenzyme A; Cytidine monophosphate; Cytidine triphosphate; Dihydroxyacetone phosphate; Glycerol 3-phosphate; Hydrogen Ion; Isoheptadecanoyl-CoA; Isopentadecanoyl-CoA; LysoPA(i-15:0/0:0); NAD; NADH; PA(i-15:0/i-17:0); PG(16:0/16:0); Phosphate; Pyrophosphate; Water

References:
PMID 16678169, PMID 21173190, PMID 22409430, PMID 16460752